Achromobacter xylosoxidans GCA_001957065.1 (cristalzucsd/Achromobacter_xylosoxidans): Inorganic Ion Transport and Metabolism
Organism: Achromobacter xylosoxidans
79 reactions and 58 genes.
The model file names no subsystems; reactions are grouped by the subsystem or pathway that their identifiers have in BiGG, VMH, KEGG or MetaCyc, so a group may be only a fragment of its pathway.

1. Hydrogen sulfide oxidation
   2 O2 + Hydrogen sulfide → 2 H+ + Sulfate  (cytoplasm)
   MetaNetX MNXR100493

2. O2 transport via diffusion (periplasm)
   O2 [periplasm] ⇌ O2 [cytoplasm]
   Genes: none (spontaneous)
   MetaNetX MNXR102090

3. Enterochelin transport (secretion periplasm)
   H+ [periplasm] + Enterochelin [periplasm] → H+ [cytoplasm] + Enterochelin [extracellular]
   Genes: G_OMG93607__46__1 [OMG93607.1]
   MetaNetX MNXR99548

4. Enterobactin Fe(III) binding (spontaneous)
   Iron (Fe3+) + Enterochelin → Fe-enterobactin  (extracellular)
   Genes: none (spontaneous)
   MetaNetX MNXR99547

5. NO transport (diffusion)
   Nitric oxide [periplasm] ⇌ Nitric oxide [cytoplasm]
   Genes: none (spontaneous)
   MetaNetX MNXR101998

6. Nitrious oxide transport (diffusion)
   Nitrous oxide [periplasm] ⇌ Nitrous oxide [cytoplasm]
   Genes: none (spontaneous)
   MetaNetX MNXR101797

7. Ferrichrome Fe(III)-loading reaction (spontaneous)
   Ferrichrome minus Fe(III) + Iron (Fe3+) → Ferrichrome  (extracellular)
   Genes: none (spontaneous)
   MetaNetX MNXR99536

8. Aerobactin Fe-loading reaction (spontaneous)
   Aerobactin minus Fe3 + Iron (Fe3+) → Aerobactin  (extracellular)
   Genes: none (spontaneous)
   MetaNetX MNXR95928

9. Ferroxamine Fe3-loading reaction (spontaneous)
   Iron (Fe3+) + Ferroxamine minus Fe(3) → Generic ferrioxamine-Fe-III  (extracellular)
   Genes: none (spontaneous)
   MetaNetX MNXR143101

10. Fe(III) hydroxamate Fe-loading reaction (spontaneaous)
   Iron (Fe3+) + Fe(III)hydoxamate, unloaded → Fe(III)hydroxamate  (extracellular)
   Genes: none (spontaneous)
   MetaNetX MNXR99520

11. Coprogen Fe-loading reaction (spontaneaous)
   Coprogen unloaded (no Fe(III)) + Iron (Fe3+) → Coprogen  (extracellular)
   Genes: none (spontaneous)
   MetaNetX MNXR96874

12. Ammonia reversible transport (periplasm)
   Ammonium [periplasm] ⇌ Ammonium [cytoplasm]
   Genes: G_OMG90598__46__1 [OMG90598.1]
   Rhea 28749, 28748; MetaNetX MNXR101950

13. Nitrate transport in via nitrite antiport (periplasm)
   Nitrate [periplasm] + Nitrite [cytoplasm] → Nitrite [periplasm] + Nitrate [cytoplasm]
   Genes: G_OMG89075__46__1 [OMG89075.1] or G_OMG89076__46__1 [OMG89076.1]
   Rhea 28746, 28743; MetaNetX MNXR101995

14. Tungstate transport via ABC system (periplasm), EC 3.6.3.55
   ATP [cytoplasm] + Tungstate [periplasm] + H2O [cytoplasm] → H+ [cytoplasm] + ADP [cytoplasm] + Phosphate [cytoplasm] + Tungstate [cytoplasm]
   Genes: G_OMG90071__46__1 [OMG90071.1] and G_OMG90072__46__1 [OMG90072.1] and G_OMG90073__46__1 [OMG90073.1]
   Rhea 35030, 35028; MetaNetX MNXR104978

15. Molybdate transport via ABC system (periplasm), EC 3.6.3.29
   ATP [cytoplasm] + Molybdate [periplasm] + H2O [cytoplasm] → H+ [cytoplasm] + ADP [cytoplasm] + Phosphate [cytoplasm] + Molybdate [cytoplasm]
   Genes: G_OMG90071__46__1 [OMG90071.1] and G_OMG90072__46__1 [OMG90072.1] and G_OMG90073__46__1 [OMG90073.1]
   Rhea 22020, 22023; MetaNetX MNXR101689

16. Magnesium (Mg+2) ABC transporter (ubtake, periplasm), EC 3.6.3.2
   ATP [cytoplasm] + Magnesium [periplasm] + H2O [cytoplasm] → H+ [cytoplasm] + Magnesium [cytoplasm] + ADP [cytoplasm] + Phosphate [cytoplasm]
   Genes: G_OMG80902__46__1 [OMG80902.1]
   Rhea 10261, 10262; MetaNetX MNXR101505

17. Magnesium (Mg+2) transport in/out via proton antiport (periplasm)
   2 H+ [cytoplasm] + Magnesium [periplasm] ⇌ 2 H+ [periplasm] + Magnesium [cytoplasm]
   MetaNetX MNXR101508

18. SO2 transport via diffusion (periplasm)
   Sulfur dioxide [periplasm] ⇌ Sulfur dioxide [cytoplasm]
   Genes: none (spontaneous)
   MetaNetX MNXR104456

19. Sulfate transport in via proton symport (periplasm to cytoplasm)
   H+ [periplasm] + Sulfate [periplasm] → H+ [cytoplasm] + Sulfate [cytoplasm]
   Rhea 28575, 28574; MetaNetX MNXR104466

20. Calcium / sodium antiporter (1:1)
   Sodium [periplasm] + Calcium [cytoplasm] ⇌ Calcium [periplasm] + Sodium [cytoplasm]
   Rhea 29258, 29256; MetaNetX MNXR96460

21. Magnesium (+2) transport in via diffusion
   Magnesium [periplasm] → Magnesium [cytoplasm]
   Genes: G_OMG80693__46__1 [OMG80693.1]
   Rhea 29827, 29828; MetaNetX MNXR101507

22. Chloride transport out via proton antiport (2:1) (periplasm)
   H+ [cytoplasm] + 2 Chloride [periplasm] → H+ [periplasm] + 2 Chloride [cytoplasm]
   Genes: G_OMG93195__46__1 [OMG93195.1]
   Rhea 29569, 29567; MetaNetX MNXR96796

23. Dicitrate Fe(III) binding (spontaneous)
   2 Citrate + Iron (Fe3+) → Fe(III)dicitrate  (extracellular)
   Genes: none (spontaneous)

24. Phosphate reversible transport via symport (periplasm)
   H+ [periplasm] + Phosphate [periplasm] → H+ [cytoplasm] + Phosphate [cytoplasm]
   Genes: G_OMG92457__46__1 [OMG92457.1]
   Rhea 29939, 29941; MetaNetX MNXR102872

25. Chloride ion transport in via diffusion (periplasm)
   Chloride [periplasm] → Chloride [cytoplasm]
   Genes: G_OMG93195__46__1 [OMG93195.1]

26. Phosphate export via facillated diffusion (periplasm)
   Phosphate [cytoplasm] → Phosphate [periplasm]
   Genes: G_OMG87780__46__1 [OMG87780.1]

27. Thiosulfate transport via ABC system (periplasm), EC 3.6.3.25
   ATP [cytoplasm] + H2O [cytoplasm] + Thiosulfate [periplasm] → H+ [cytoplasm] + ADP [cytoplasm] + Phosphate [cytoplasm] + Thiosulfate [cytoplasm]
   Genes: G_OMG87728__46__1 [OMG87728.1]
   Rhea 29872, 29873; MetaNetX MNXR104964

28. Sulfate transport via ABC system (periplasm), EC 3.6.3.25
   ATP [cytoplasm] + H2O [cytoplasm] + Sulfate [periplasm] → H+ [cytoplasm] + ADP [cytoplasm] + Phosphate [cytoplasm] + Sulfate [cytoplasm]
   Genes: G_OMG87728__46__1 [OMG87728.1]
   Rhea 10192, 10193; MetaNetX MNXR104655

29. Aminoalkylphosphonate N-acetyltransferase
   Acetyl-CoA + Aminomethylphosphonate → 2-N-acetamidomethylphosphonate + CoA  (cytoplasm)
   Genes: G_OMG91458__46__1 [OMG91458.1]

30. Copper (Cu +1) ABC transporter (periplasm), EC 3.6.3.54
   ATP [cytoplasm] + H2O [cytoplasm] + Cu+ [cytoplasm] → H+ [cytoplasm] + ADP [cytoplasm] + Phosphate [cytoplasm] + Cu+ [periplasm]
   Genes: G_OMG91564__46__1 [OMG91564.1]
   Rhea 25795, 25794; MetaNetX MNXR96949

31. Mercury (Hg+2) ABC transporter (periplasm)
   Mercury charged 2 [cytoplasm] + ATP [cytoplasm] + H2O [cytoplasm] → H+ [cytoplasm] + ADP [cytoplasm] + Phosphate [cytoplasm] + Mercury charged 2 [periplasm]
   Genes: G_OMG91564__46__1 [OMG91564.1]
   MetaNetX MNXR100623

32. Ferric-dicitrate reductase via nadph
   2 Fe(III)dicitrate + NADPH → H+ + 2 Fe2+ + NADP+ + 4 Citrate  (cytoplasm)
   Genes: G_OMG83454__46__1 [OMG83454.1]

33. Iron (Fe+2) transport out via proton antiport (periplasm)
   H+ [periplasm] + Fe2+ [cytoplasm] → Fe2+ [periplasm] + H+ [cytoplasm]
   Genes: G_OMG88980__46__1 [OMG88980.1]
   Rhea 29441, 29439; MetaNetX MNXR99506

34. Ferroxidase, EC 1.16.3.1
   4 Fe2+ + 4 H+ + O2 → 2 H2O + 4 Iron (Fe3+)  (periplasm)
   Genes: G_OMG93362__46__1 [OMG93362.1]
   Rhea 11437, 11149; KEGG R00078; MetaNetX MNXR99561

35. Iron (III) transport via ABC system (periplasm to cytoplasm), EC 3.6.3.30
   ATP [cytoplasm] + H2O [cytoplasm] + Iron (Fe3+) [periplasm] → H+ [cytoplasm] + ADP [cytoplasm] + Phosphate [cytoplasm] + Iron (Fe3+) [cytoplasm]
   Rhea 12335, 12332; MetaNetX MNXR99525

36. Iron (II) transport in via proton symport (periplasm)
   Fe2+ [periplasm] + H+ [periplasm] → H+ [cytoplasm] + Fe2+ [cytoplasm]
   Genes: G_OMG81627__46__1 [OMG81627.1]
   Rhea 29579, 29582; MetaNetX MNXR99501

37. Iron (+2) transport in via permease (no H+)
   Fe2+ [periplasm] → Fe2+ [cytoplasm]
   Genes: G_OMG83242__46__1 [OMG83242.1]
   Rhea 28488, 28487; MetaNetX MNXR99505

38. Phosphate transport via ABC system (uptake, periplasm), EC 3.6.3.27
   ATP [cytoplasm] + H2O [cytoplasm] + Phosphate [periplasm] → H+ [cytoplasm] + ADP [cytoplasm] + 2 Phosphate [cytoplasm]
   Genes: G_OMG92571__46__1 [OMG92571.1] and G_OMG92569__46__1 [OMG92569.1] and G_OMG92570__46__1 [OMG92570.1] and G_OMG92572__46__1 [OMG92572.1]
   Rhea 24441, 24442; MetaNetX MNXR102870

39. Mercury (Hg+2) transport out via proton antiport (periplasm)
   H+ [periplasm] + Mercury charged 2 [cytoplasm] → H+ [cytoplasm] + Mercury charged 2 [periplasm]
   Genes: G_OMG88980__46__1 [OMG88980.1]
   MetaNetX MNXR100624

40. Sodium proton antiporter (H:NA is 2) (periplasm)
   2 H+ [periplasm] + Sodium [cytoplasm] → 2 H+ [cytoplasm] + Sodium [periplasm]
   Genes: G_OMG92975__46__1 [OMG92975.1]
   Rhea 29252, 29251; MetaNetX MNXR101915

41. Selenatenate transport via ABC system (periplasm)
   ATP [cytoplasm] + Selenate [periplasm] + H2O [cytoplasm] → H+ [cytoplasm] + ADP [cytoplasm] + Phosphate [cytoplasm] + Selenate [cytoplasm]
   Genes: G_OMG90369__46__1 [OMG90369.1] or G_OMG90276__46__1 [OMG90276.1]

42. Fe-enterobactin transport via ABC system (periplasm), EC 3.6.3.34
   ATP [cytoplasm] + H2O [cytoplasm] + Fe-enterobactin [periplasm] → H+ [cytoplasm] + ADP [cytoplasm] + Phosphate [cytoplasm] + Fe-enterobactin [cytoplasm]
   Genes: (G_OMG92341__46__1 [OMG92341.1] and G_OMG90309__46__1 [OMG90309.1] and G_OMG90374__46__1 [OMG90374.1]) or G_OMG90308__46__1 [OMG90308.1]
   MetaNetX MNXR99546

43. Fe-enterobactin reduction via nadph
   NADPH + 2 Fe-enterobactin → H+ + 2 Fe2+ + NADP+ + 2 Enterochelin  (cytoplasm)
   Genes: G_OMG83454__46__1 [OMG83454.1]

44. FMNH2-dependent monooxygenase, EC 1.14.14.5
   O2 + Isethionic acid + Reduced FMN → H+ + Sulfite + H2O + FMN + Glycolaldehyde  (cytoplasm)
   Genes: G_OMG93759__46__1 [OMG93759.1]
   Rhea 29718, 29715; MetaNetX MNXR99485

45. FMNH2-dependent monooxygenase (ethanesulfonate)
   O2 + Reduced FMN + Ethanesulfonate → H+ + Sulfite + H2O + FMN + Acetaldehyde  (cytoplasm)
   Genes: G_OMG93759__46__1 [OMG93759.1]
   Rhea 29730, 29727; MetaNetX MNXR99489

46. FMNH2-dependent monooxygenase (butanesulfonate), EC 1.14.14.5
   O2 + Butanesulfonate + Reduced FMN → Butanal + H+ + Sulfite + H2O + FMN  (cytoplasm)
   Genes: G_OMG93759__46__1 [OMG93759.1]
   MetaNetX MNXR99491

47. FMNH2-dependent monooxygenase (sulfoacetate)
   O2 + Sulfoacetate + Reduced FMN → H+ + Sulfite + Glyoxylate + H2O + FMN  (cytoplasm)
   Genes: G_OMG93759__46__1 [OMG93759.1]
   Rhea 29312, 29311; MetaNetX MNXR99495

48. FMNH2-dependent monooxygenase (methanesulfonate), EC 1.14.14.34, 1.14.14.5
   O2 + Reduced FMN + Methanesulfonate → H+ + Formaldehyde + Sulfite + H2O + FMN  (cytoplasm)
   Genes: G_OMG93759__46__1 [OMG93759.1]
   Rhea 29307, 29309; KEGG R10206; MetaNetX MNXR99487

49. Silver transport out via proton antiport
   H+ [extracellular] + Silver [cytoplasm] → Silver [extracellular] + H+ [cytoplasm]
   Genes: G_OMG93024__46__1 [OMG93024.1] and G_OMG93488__46__1 [OMG93488.1] and G_OMG77811__46__1 [OMG77811.1]
   MetaNetX MNXR95620

50. Cyanide sulfurtransferase (periplasmic), EC 2.8.1.1
   Hydrogen cyanide + Thiosulfate → Thiocyanate + H+ + Sulfite  (periplasm)
   Genes: G_OMG87784__46__1 [OMG87784.1] or G_OMG90327__46__1 [OMG90327.1]
   Rhea 16883, 16884; KEGG R01931; MetaNetX MNXR138187

51. Ferrichrome transport via ABC system (periplasm), EC 3.6.3.34
   ATP [cytoplasm] + Ferrichrome [periplasm] + H2O [cytoplasm] → H+ [cytoplasm] + ADP [cytoplasm] + Phosphate [cytoplasm] + Ferrichrome [cytoplasm]
   Genes: G_OMG92341__46__1 [OMG92341.1] and G_OMG90309__46__1 [OMG90309.1] and G_OMG90374__46__1 [OMG90374.1]
   MetaNetX MNXR99535

52. 23dhbsz3 Fe III transport via ABC system periplasm
   ATP [cytoplasm] + H2O [cytoplasm] + 2-3-dihydroxybenzoylserine trimer-Fe-III [periplasm] → H+ [cytoplasm] + ADP [cytoplasm] + Phosphate [cytoplasm] + 2-3-dihydroxybenzoylserine trimer-Fe-III [cytoplasm]
   Genes: G_OMG92341__46__1 [OMG92341.1] and G_OMG90309__46__1 [OMG90309.1] and G_OMG90374__46__1 [OMG90374.1] and G_OMG90308__46__1 [OMG90308.1]
   MetaNetX MNXR97371

53. Fe(III)-(2,3-dihydroxybenzoylserine)3 reductase via NADPH
   NADPH + 2 2-3-dihydroxybenzoylserine trimer-Fe-III → 3 H+ + 2 Fe2+ + NADP+ + 2 2-3-dihydroxybenzoylserine trimer  (cytoplasm)
   Genes: G_OMG83454__46__1 [OMG83454.1]

54. Sodium transport out via proton antiport (cytoplasm to periplasm)
   H+ [periplasm] + Sodium [cytoplasm] → H+ [cytoplasm] + Sodium [periplasm]
   Genes: G_OMG86356__46__1 [OMG86356.1]
   Rhea 29422, 29420; MetaNetX MNXR101803

55. Calcium (Ca+2) transport out via proton antiport (periplasm)
   H+ [periplasm] + Calcium [cytoplasm] → Calcium [periplasm] + H+ [cytoplasm]
   Genes: G_OMG86356__46__1 [OMG86356.1]
   MetaNetX MNXR96437

56. Iron transport from ferric-dicitrate via ABC system (periplasm)
   ATP [cytoplasm] + H2O [cytoplasm] + Fe(III)dicitrate [periplasm] → H+ [cytoplasm] + ADP [cytoplasm] + Phosphate [cytoplasm] + Iron (Fe3+) [cytoplasm] + 2 Citrate [cytoplasm]
   Genes: G_OMG90309__46__1 [OMG90309.1] and G_OMG92341__46__1 [OMG92341.1]
   MetaNetX MNXR99508

57. Ferric-dicitrate transport via ABC system (periplasm)
   ATP [cytoplasm] + H2O [cytoplasm] + Fe(III)hydroxamate [periplasm] → H+ [cytoplasm] + ADP [cytoplasm] + Phosphate [cytoplasm] + Fe(III)hydroxamate [cytoplasm]
   Genes: G_OMG92341__46__1 [OMG92341.1] and G_OMG90309__46__1 [OMG90309.1]
   MetaNetX MNXR99519

58. Arsenate reductase, EC 1.20.4.1
   2 Reduced glutathione + Arsenate → Arsenite + H2O + Oxidized glutathione  (cytoplasm)
   Genes: G_OMG80930__46__1 [OMG80930.1]
   MetaNetX MNXR96113

59. Potassium transport in via proton symport (periplasm)
   H+ [periplasm] + Potassium [periplasm] → H+ [cytoplasm] + Potassium [cytoplasm]
   Genes: G_OMG92876__46__1 [OMG92876.1] or G_OMG92877__46__1 [OMG92877.1]
   Rhea 28490, 28493; MetaNetX MNXR100951

60. Potassium transport out via proton antiport (periplasm)
   H+ [periplasm] + Potassium [cytoplasm] → H+ [cytoplasm] + Potassium [periplasm]
   Genes: G_OMG86356__46__1 [OMG86356.1] or G_OMG79295__46__1 [OMG79295.1]
   Rhea 29470, 29467; MetaNetX MNXR100939

61. Potassium ABC transporter (periplasm), EC 3.6.3.10, 3.6.3.12
   ATP [cytoplasm] + H2O [cytoplasm] + Potassium [periplasm] → H+ [cytoplasm] + ADP [cytoplasm] + Phosphate [cytoplasm] + Potassium [cytoplasm]
   Genes: G_OMG79265__46__1 [OMG79265.1] and G_OMG79266__46__1 [OMG79266.1] and (G_OMG79267__46__1 [OMG79267.1] or G_OMG79267__46__1 [OMG79267.1])
   Rhea 16777, 16778; MetaNetX MNXR100657

62. Nickel transport via ABC system (uptake, periplasm), EC 3.6.3.24
   ATP [cytoplasm] + Nickel [periplasm] + H2O [cytoplasm] → H+ [cytoplasm] + Nickel [cytoplasm] + ADP [cytoplasm] + Phosphate [cytoplasm]
   Genes: (G_OMG80872__46__1 [OMG80872.1] and G_OMG90582__46__1 [OMG90582.1] and G_OMG83840__46__1 [OMG83840.1] and G_OMG79457__46__1 [OMG79457.1] and G_OMG77947__46__1 [OMG77947.1]) or G_OMG80902__46__1 [OMG80902.1]
   Rhea 15557, 15558; MetaNetX MNXR101959

63. Nickle (Ni+2) transport out via proton antiport (periplasm)
   Nickel [cytoplasm] + H+ [periplasm] → H+ [cytoplasm] + Nickel [periplasm]
   Genes: G_OMG88980__46__1 [OMG88980.1] or G_OMG89517__46__1 [OMG89517.1]
   MetaNetX MNXR101956

64. Nickel (+2) transport in via permease (no H+)
   Nickel [periplasm] → Nickel [cytoplasm]
   Genes: G_OMG85447__46__1 [OMG85447.1]
   Rhea 29833, 29831; MetaNetX MNXR101958

65. Nickle (Ni+2) ABC transporter (periplasm), EC 3.6.3.24
   Nickel [cytoplasm] + ATP [cytoplasm] + H2O [cytoplasm] → H+ [cytoplasm] + ADP [cytoplasm] + Phosphate [cytoplasm] + Nickel [periplasm]
   Genes: G_OMG91564__46__1 [OMG91564.1]
   Rhea 15560, 15559; MetaNetX MNXR101955

66. Copper (Cu+2) ABC transporter (periplasm), EC 3.6.3.4
   ATP [cytoplasm] + Copper [cytoplasm] + H2O [cytoplasm] → Copper [periplasm] + H+ [cytoplasm] + ADP [cytoplasm] + Phosphate [cytoplasm]
   Genes: G_OMG91564__46__1 [OMG91564.1] or G_OMG89696__46__1 [OMG89696.1] or G_OMG80449__46__1 [OMG80449.1] or G_OMG90093__46__1 [OMG90093.1]
   Rhea 10376, 10377; MetaNetX MNXR96950

67. Copper transport in via permease (no H+)
   Copper [periplasm] → Copper [cytoplasm]
   Genes: G_OMG83242__46__1 [OMG83242.1]
   Rhea 28705, 28706; MetaNetX MNXR96951

68. Cadmium (Cd+2) ABC transporter (periplasm), EC 3.6.3.46, 3.6.3.3
   Cadmium [cytoplasm] + ATP [cytoplasm] + H2O [cytoplasm] → H+ [cytoplasm] + Cadmium [periplasm] + ADP [cytoplasm] + Phosphate [cytoplasm]
   Genes: G_OMG89696__46__1 [OMG89696.1] or G_OMG91564__46__1 [OMG91564.1]
   Rhea 12134, 12135; MetaNetX MNXR96495

69. Cadmium (+2) transport in via permease (no H+)
   Cadmium [periplasm] → Cadmium [cytoplasm]
   Genes: G_OMG83242__46__1 [OMG83242.1]
   Rhea 28709, 28708; MetaNetX MNXR96499

70. Cadmium (Cd+2) transport out via proton antiport (periplasm)
   Cadmium [cytoplasm] + H+ [periplasm] → H+ [cytoplasm] + Cadmium [periplasm]
   Genes: G_OMG89517__46__1 [OMG89517.1]
   Rhea 28740, 28741; MetaNetX MNXR96497

71. Zinc transport in via permease (no H+)
   Zinc [periplasm] → Zinc [cytoplasm]
   Genes: G_OMG83242__46__1 [OMG83242.1]
   Rhea 29353, 29351; MetaNetX MNXR105280

72. Zinc (Zn+2) ABC transporter, efflux (periplasm), EC 3.6.3.5
   Zinc [cytoplasm] + ATP [cytoplasm] + H2O [cytoplasm] → H+ [cytoplasm] + ADP [cytoplasm] + Phosphate [cytoplasm] + Zinc [periplasm]
   Genes: G_OMG91564__46__1 [OMG91564.1]
   Rhea 20622, 20624; MetaNetX MNXR105277

73. Zinc (Zn+2) transport via ABC system (periplasm), EC 3.6.3.5
   Zinc [periplasm] + ATP [cytoplasm] + H2O [cytoplasm] → H+ [cytoplasm] + ADP [cytoplasm] + Phosphate [cytoplasm] + Zinc [cytoplasm]
   Genes: G_OMG93017__46__1 [OMG93017.1] and G_OMG93779__46__1 [OMG93779.1] and G_OMG93018__46__1 [OMG93018.1]
   Rhea 29796, 29798; MetaNetX MNXR105281

74. Zinc (Zn+2) transport out via proton antiport (periplasm)
   H+ [periplasm] + Zinc [cytoplasm] → H+ [cytoplasm] + Zinc [periplasm]
   Genes: G_OMG89517__46__1 [OMG89517.1]
   Rhea 28842, 28840; MetaNetX MNXR105278

75. Cobalt transport in via permease (no H+)
   Co2+ [periplasm] → Co2+ [cytoplasm]
   Genes: G_OMG85447__46__1 [OMG85447.1]
   Rhea 28579, 28580; MetaNetX MNXR96821

76. Cobalt (Co+2) ABC transporter (periplasm)
   ATP [cytoplasm] + Co2+ [cytoplasm] + H2O [cytoplasm] → H+ [cytoplasm] + ADP [cytoplasm] + Phosphate [cytoplasm] + Co2+ [periplasm]
   Genes: G_OMG91564__46__1 [OMG91564.1]
   Rhea 32782, 32779; MetaNetX MNXR96819

77. Cobalt (Co+2) transport out via proton antiport (periplasm)
   H+ [periplasm] + Co2+ [cytoplasm] → H+ [cytoplasm] + Co2+ [periplasm]
   Genes: G_OMG89517__46__1 [OMG89517.1]
   MetaNetX MNXR96820

78. Manganese transport in via permease (no H+)
   Manganese [periplasm] → Manganese [cytoplasm]
   Genes: G_OMG83242__46__1 [OMG83242.1]
   Rhea 28702, 28699; MetaNetX MNXR101670

79. Manganese (Mn+2) transport out via proton antiport (periplasm)
   Manganese [cytoplasm] + H+ [periplasm] → H+ [cytoplasm] + Manganese [periplasm]
   Genes: G_OMG89517__46__1 [OMG89517.1]
   MetaNetX MNXR101669

Genes: G_OMG92876__46__1, G_OMG92877__46__1, G_OMG93607__46__1, G_OMG93362__46__1, G_OMG81627__46__1, G_OMG90598__46__1, G_OMG89075__46__1, G_OMG89076__46__1, G_OMG90071__46__1, G_OMG90072__46__1, G_OMG90073__46__1, G_OMG80872__46__1, G_OMG90582__46__1, G_OMG83840__46__1, G_OMG79457__46__1, G_OMG77947__46__1, G_OMG80902__46__1, G_OMG91564__46__1, G_OMG89696__46__1, G_OMG80449__46__1, G_OMG90093__46__1, G_OMG86356__46__1, G_OMG79295__46__1, G_OMG83242__46__1, G_OMG85447__46__1, G_OMG80693__46__1, G_OMG93195__46__1, G_OMG92457__46__1, G_OMG87780__46__1, G_OMG87728__46__1, G_OMG91458__46__1, G_OMG88980__46__1, G_OMG89517__46__1, G_OMG83454__46__1, G_OMG92571__46__1, G_OMG92569__46__1, G_OMG92570__46__1, G_OMG92572__46__1, G_OMG79265__46__1, G_OMG79266__46__1, G_OMG79267__46__1, G_OMG92975__46__1, G_OMG90369__46__1, G_OMG90276__46__1, G_OMG92341__46__1, G_OMG90309__46__1, G_OMG90374__46__1, G_OMG90308__46__1, G_OMG93759__46__1, G_OMG93024__46__1, G_OMG93488__46__1, G_OMG77811__46__1, G_OMG93017__46__1, G_OMG93779__46__1, G_OMG93018__46__1, G_OMG87784__46__1, G_OMG90327__46__1, G_OMG80930__46__1